Cardiolipin Biosynthesis CL(18:1(9Z)/18:1(11Z)/18:3(6Z,9Z,12Z)/18:3(6Z,9Z,12Z)) (SMP0084831, PW085849)

Organism: Caenorhabditis elegans
Category: Metabolic

Steps:
1. NADH + Dihydroxyacetone phosphate + Hydrogen Ion => NAD + Glycerol 3-phosphate; catalyst: Glycerol-3-phosphate dehydrogenase [NAD(+)], cytoplasmic (gpdh-2)
2. Oleoyl-CoA + Glycerol 3-phosphate => Coenzyme A + LPA(18:1(9Z)/0:0); catalyst: Probable glycerol-3-phosphate acyltransferase, mitochondrial (acl-6)
3. LPA(18:1(9Z)/0:0) + cis-Vaccenoyl-CoA => Coenzyme A + PA(18:1(9Z)/18:1(11Z)); catalyst: Putative 1-acyl-sn-glycerol-3-phosphate acyltransferase acl-1 (acl-1)
4. Transport: PA(18:1(9Z)/18:1(11Z)) [Mitochondrial Outer Membrane] => PA(18:1(9Z)/18:1(11Z)) [Mitochondrial Inner Membrane]
5. Cytidine triphosphate + PA(18:1(9Z)/18:1(11Z)) => CDP-DG(18:1(9Z)/18:1(11Z)) + Pyrophosphate; catalyst: Phosphatidate cytidylyltransferase (cdgs-1); EC 2.7.7.41
6. CDP-DG(18:1(9Z)/18:1(11Z)) + Glycerol 3-phosphate => Cytidine monophosphate + PGP(18:1(9Z)/18:1(11Z)); catalyst: CDP-diacylglycerol--glycerol-3-phosphate 3-phosphatidyltransferase (pgs-1); EC 2.7.8.5
7. Water + PGP(18:1(9Z)/18:1(11Z)) => PG(18:1(9Z)/18:1(11Z)) + Phosphate; catalyst: Uncharacterized protein (F13D11.3)
8. CDP-DG(18:3(6Z,9Z,12Z)/18:3(6Z,9Z,12Z)) + PG(18:1(9Z)/18:1(11Z)) => Cytidine monophosphate + CL(18:1(9Z)/18:1(11Z)/18:3(6Z,9Z,12Z)/18:3(6Z,9Z,12Z)); catalyst: Probable cardiolipin synthase (CMP-forming) (crls-1)

Linked pathways:
Glycolysis via Dihydroxyacetone phosphate

Proteins:
Probable glycerol-3-phosphate dehydrogenase 2 (gpdh-2, P34517); Probable cardiolipin synthase (CMP-forming) (crls-1, O01916); Uncharacterized protein (F13D11.3, Q19388); CDP-diacylglycerol--glycerol-3-phosphate 3-phosphatidyltransferase (pgs-1, Q9BL79); Phosphatidate cytidylyltransferase (cdgs-1, P53439); Putative 1-acyl-sn-glycerol-3-phosphate acyltransferase acl-1 (acl-1, Q93841); Probable glycerol-3-phosphate acyltransferase, mitochondrial (acl-6, Q22949)

Metabolites:
CDP-DG(18:1(9Z)/18:1(11Z)); CDP-DG(18:3(6Z,9Z,12Z)/18:3(6Z,9Z,12Z)); CL(18:1(9Z)/18:1(11Z)/18:3(6Z,9Z,12Z)/18:3(6Z,9Z,12Z)); Coenzyme A; Cytidine monophosphate; Cytidine triphosphate; Dihydroxyacetone phosphate; Glycerol 3-phosphate; Hydrogen Ion; LPA(18:1(9Z)/0:0); NAD; NADH; Oleoyl-CoA; PA(18:1(9Z)/18:1(11Z)); PG(18:1(9Z)/18:1(11Z)); PGP(18:1(9Z)/18:1(11Z)); Phosphate; Pyrophosphate; Water; cis-Vaccenoyl-CoA

Description:
Cardiolipin (CL) is an important component of the inner mitochondrial membrane where it constitutes about 20% of the total lipid composition. It is essential for the optimal function of numerous enzymes that are involved in mitochondrial energy metabolism (Wikipedia). Cardiolipin biosynthesis occurs mainly in the mitochondria, but there also exists an alternative synthesis route for CDP-diacylglycerol that takes place in the endoplasmic reticulum. This second route may supplement this pathway. All membrane-localized enzymes are coloured dark green in the image. First, dihydroxyacetone phosphate (or glycerone phosphate) from glycolysis is used by the cytosolic enzyme glycerol-3-phosphate dehydrogenase [NAD(+)] to synthesize sn-glycerol 3-phosphate. Second, the mitochondrial outer membrane enzyme glycerol-3-phosphate acyltransferase esterifies an acyl-group to the sn-1 position of sn-glycerol 3-phosphate to form 1-acyl-sn-glycerol 3-phosphate (lysophosphatidic acid or LPA). Third, the enzyme 1-acyl-sn-glycerol-3-phosphate acyltransferase converts LPA into phosphatidic acid (PA or 1,2-diacyl-sn-glycerol 3-phosphate) by esterifying an acyl-group to the sn-2 position of the glycerol backbone. PA is then transferred to the inner mitochondrial membrane to continue cardiolipin synthesis. Fourth, magnesium-dependent phosphatidate cytidylyltransferase catalyzes the conversion of PA into CDP-diacylglycerol. Fifth, CDP-diacylglycerol--glycerol-3-phosphate 3-phosphatidyltransferase synthesizes phosphatidylglycerophosphate (PGP). Sixth, phosphatidylglycerophosphatase and protein-tyrosine phosphatase dephosphorylates PGP to form phosphatidylglycerol (PG). Last, cardiolipin synthase catalyzes the synthesis of cardiolipin by transferring a phosphatidyl group from a second CDP-diacylglycerol to PG.